AGORA2 Streptococcus agalactiae CCUG 37740: Methionine and cysteine metabolism
Organism: Streptococcus agalactiae CCUG 37740
24 reactions and 31 genes.

1. homoserine O-trans-acetylase (HSERTA), EC 2.3.1.31
   Acetyl-CoA + L-homoserine ⇌ O-Acetyl-L-homoserine + CoA  (cytosol)
   MetaNetX MNXR3046

2. O-Acetyl-L-homoserine acetate-lyase (AHSERL3), EC 2.5.1.49
   O-Acetyl-L-homoserine + Reduced thioredoxin + thiosulfate(2-) ⇌ Acetate + H+ + L-homocysteine + Sulfite + Oxidized thioredoxin  (cytosol)
   MetaNetX MNXR93985

3. cysteine synthase (Thiosulfate) (CYSS3r), EC 2.5.1.47
   O-Acetyl-L-serine + Reduced thioredoxin + thiosulfate(2-) ⇌ Acetate + L-cysteine + H+ + Sulfite + Oxidized thioredoxin  (cytosol)
   Genes: SAG0063_RS114965
   MetaNetX MNXR82091

4. Cysteine Desulfhydrase (CYSDS), EC 4.4.1.1
   L-cysteine + H2O → Hydrogen sulfide + Ammonium + Pyruvate  (cytosol)
   Genes: WP_000568324.1 or SAG0063_RS118985
   MetaNetX MNXR82085

5. cysteine synthase (CYSS), EC 2.5.1.47
   O-Acetyl-L-serine + Hydrogen sulfide → Acetate + L-cysteine + H+  (cytosol)
   Genes: 1105260.3.1324_5.peg
   MetaNetX MNXR30965

6. 3-sulfolactate bisulfite-lyase (SLBSL)
   3-Sulfolactate ⇌ H+ + Pyruvate + Sulfite  (cytosol)
   Genes: SAG0063_RS113165 or gloA [WP_001116199.1]

7. 3-Mercaptopyruvate:Cyanide Sulfurtransferase (HMR_6515), EC 2.8.1.2
   3-mercaptopyruvate + Sulfite → Pyruvate + thiosulfate(2-)  (cytosol)
   Genes: SAG0063_RS119355 or WP_000009965.1
   Rhea 21743; KEGG R03105

8. L-methionine-S-oxide reductase, reversible (METSOXR1r), EC 1.8.4.13, 1.8.4.14
   L-Methionine Sulfoxide + Reduced thioredoxin ⇌ H2O + L-methionine + Oxidized thioredoxin  (cytosol)
   Genes: SAG0063_RS113290
   MetaNetX MNXR83306

9. Methionine Adenosyltransferase (METAT), EC 2.5.1.6
   ATP + H2O + L-methionine → S-Adenosyl-L-methionine + phosphate + Diphosphate  (cytosol)
   Genes: SAG0063_RS112675 or SAG0063_RS115050
   Rhea 21083; KEGG R00177; MetaNetX MNXR101407

10. Methyltransferase (5MTHCYST), EC 2.1.1.-
   5 Methyltetrahydropteroyltri L glutamate + S-Adenosyl-L-homocysteine + H+ ⇌ S-Adenosyl-L-methionine + Tetrahydropteroyltri L glutamate  (cytosol)
   Genes: SAG0063_RS116120 or WP_000241559.1
   MetaNetX MNXR29256

11. S-adenosyl-L-methionine:S-adenosyl-L-methionine 3-amino-3-carboxypropyltransferase (AMTH3A3CPT)
   3 S-Adenosyl-L-methionine ⇌ 3 5-Methylthioadenosine + 4 H+ + Nicotianamine  (cytosol)
   Genes: SAG0063_RS114965

12. homocysteine S-methyltransferase (HCYSMT), EC 2.1.1.10
   S-Adenosyl-L-methionine + L-homocysteine → S-Adenosyl-L-homocysteine + H+ + L-methionine  (cytosol)
   Genes: 1105260.3.34.peg
   MetaNetX MNXR2929

13. Adenosylhomocysteinase (AHC), EC 3.3.1.1
   S-Adenosyl-L-homocysteine + H2O ⇌ Adenosine + L-homocysteine  (cytosol)
   Genes: WP_000128173.1 or SAG0063_RS118800 or WP_000158740.1
   MetaNetX MNXR578

14. Cystathionine Beta-Synthase (CYSTS), EC 4.2.1.22
   L-homocysteine + L-serine → L-cystathionine + H2O  (cytosol)
   Genes: 1105260.3.1324_5.peg
   Rhea 10115; KEGG R01290; MetaNetX MNXR97019

15. cystathionine b-lyase (CYSTL), EC 4.4.1.8
   L-cystathionine + H2O → L-homocysteine + Ammonium + Pyruvate  (cytosol)
   Genes: 1105260.3.498_18.peg
   MetaNetX MNXR93712

16. Homocysteine Methyltransferase (HCYSMT2), EC 2.1.1.10
   L-homocysteine + S-Methyl-L-methionine → H+ + 2 L-methionine  (cytosol)
   Genes: WP_000532341.1 or SAG0063_RS121210
   MetaNetX MNXR2930

17. 5-MethyltetrahydrofolateL-homocysteine S-methyltransferase (METSr), EC 2.1.1.13
   5-Methyltetrahydrofolate + L-homocysteine ⇌ H+ + L-methionine + 5,6,7,8-Tetrahydrofolate  (cytosol)
   MetaNetX MNXR3495

18. 5 methyltetrahydropteroyltriglutamate homocysteine S methyltransferase (MTHPTGHM), EC 2.1.1.14
   5 Methyltetrahydropteroyltri L glutamate + L-homocysteine → L-methionine + Tetrahydropteroyltri L glutamate  (cytosol)
   Genes: 1105260.3.1080_18.peg
   MetaNetX MNXR7613

19. S-adenosylhomocysteine nucleosidase reversible (AHCYSNS_r), EC 3.2.2.9
   S-Adenosyl-L-homocysteine + H2O ⇌ Adenine + S-Ribosyl-L-homocysteine  (cytosol)
   Genes: SAG0063_RS113400 and SAG0063_RS113400
   MetaNetX MNXR579

20. S-ribosylhomocysteine cleavage enzyme (RHCCE), EC 4.4.1.21
   S-Ribosyl-L-homocysteine → 4,5-dihydroxy-2,3-pentanedione + L-homocysteine  (cytosol)
   Genes: SAG0063_RS114825 or WP_000159885.1
   MetaNetX MNXR4623

21. 3-Mercaptolactate:NAD+ Oxidoreductase (MCLOR), EC 1.1.1.27
   3-Mercaptolactate + NAD+ ⇌ H+ + 3-mercaptopyruvate + NADH  (cytosol)
   Genes: SAG0063_RS112215 or SAG0063_RS117440 or QOR44_RS04470 [WP_000127487.1] or WP_000197060.1
   MetaNetX MNXR69411

22. 3-Mercaptopyruvate Sulfurtransferase (MCPST), EC 2.8.1.2
   hydrogen cyanide + 3-mercaptopyruvate → H+ + Pyruvate + thiocyanate  (cytosol)
   Genes: WP_000009965.1 or SAG0063_RS119355
   KEGG R03106; MetaNetX MNXR101422

23. Serine acetyltransferase (EC 2.3.1.30) (SERATi)
   Acetyl-CoA + L-serine → O-Acetyl-L-serine + CoA  (cytosol)
   Genes: 1105260.3.1003_1.peg
   MetaNetX MNXR4808

24. L-Serine Ammonia-Lyase Ec:4.3.1.17 (r0060)
   L-serine → Ammonium + Pyruvate  (cytosol)
   Genes: SAG0063_RS119810 and SAG0063_RS119805
   MetaNetX MNXR84190